SRR9206489.asm1 (Gibbons-Lab/2021_microbiome_course_data): Cofactor and Prosthetic Group Biosynthesis
Organism: an organism or community that the file does not name
125 reactions and 108 genes.
The model file names no subsystems; reactions are grouped by the subsystem or pathway that their identifiers have in BiGG, VMH, KEGG or MetaCyc, so a group may be only a fragment of its pathway.

- Chorismate + L-Glutamine → 4-amino-4-deoxychorismate + L-Glutamate in the cytosol. 4-amino-4-deoxychorismate synthase (EC 2.6.1.85), encoded by k141_14_46 or k141_14_47 or k141_54_462 or (k141_118_20 and k141_14_46) or (k141_14_46 and k141_14_47) or (k141_14_46 and k141_54_462).
- 4-amino-4-deoxychorismate → 4-Aminobenzoate + H+ + Pyruvate in the cytosol. 4-aminobenzoate synthase (EC 4.1.3.38), encoded by k141_118_20 or k141_14_46 or k141_54_461 or k141_54_462 or k141_75_33.
- 4-Aminobenzoate + 6-hydroxymethyl-dihydropterin pyrophosphate → Dihydropteroate + Diphosphate in the cytosol. Dihydropteroate synthase (EC 2.5.1.15), encoded by k141_67_55.
- ATP + Dihydropteroate + L-Glutamate → ADP + 7,8-Dihydrofolate + H+ + Phosphate in the cytosol. Dihydrofolate synthase (EC 6.3.2.12, 6.3.2.17), encoded by k141_24_29.
- 7,8-Dihydrofolate + H+ + NADPH ⇌ NADP+ + 5,6,7,8-Tetrahydrofolate in the cytosol. Dihydrofolate reductase (EC 1.5.1.3), encoded by k141_103_214 or k141_103_215 or k141_7_93.
- Glyceraldehyde 3-phosphate + H+ + Pyruvate → CO2 + 1-deoxy-D-xylulose 5-phosphate in the cytosol. 1-deoxy-D-xylulose 5-phosphate synthase (EC 2.2.1.7), encoded by k141_123_45 or k141_57_107.
- 1-deoxy-D-xylulose 5-phosphate + H+ + NADPH → 2-C-methyl-D-erythritol 4-phosphate + NADP+ in the cytosol. 1-deoxy-D-xylulose reductoisomerase (EC 1.1.1.267), encoded by k141_103_43.
- 2-C-methyl-D-erythritol 4-phosphate + CTP + H+ → 4-(cytidine 5'-diphospho)-2-C-methyl-D-erythritol + Diphosphate in the cytosol. 2-C-methyl-D-erythritol 4-phosphate cytidylyltransferase (EC 2.7.7.60), encoded by k141_15_4 or k141_47_52 or k141_47_89.
- 4-(cytidine 5'-diphospho)-2-C-methyl-D-erythritol + ATP → 2-phospho-4-(cytidine 5'-diphospho)-2-C-methyl-D-erythritol + ADP + H+ in the cytosol. 4-(cytidine 5'-diphospho)-2-C-methyl-D-erythritol kinase (EC 2.7.1.148), encoded by k141_82_65.
- 2-phospho-4-(cytidine 5'-diphospho)-2-C-methyl-D-erythritol → 2-C-methyl-D-erythritol 2,4-cyclodiphosphate + CMP in the cytosol. 2-C-methyl-D-erythritol 2,4-cyclodiphosphate synthase (EC 4.6.1.12), encoded by k141_47_52.
- 2-C-methyl-D-erythritol 2,4-cyclodiphosphate + NADH → 1-hydroxy-2-methyl-2-(E)-butenyl 4-diphosphate + H2O + NAD+ in the cytosol. 2C-methyl-D-erythritol 2,4 cyclodiphosphate dehydratase, encoded by k141_26_2.
- 1-hydroxy-2-methyl-2-(E)-butenyl 4-diphosphate + H+ + NADH → Dimethylallyl diphosphate + H2O + NAD+ in the cytosol. 1-hydroxy-2-methyl-2-(E)-butenyl 4-diphosphate reductase (dmpp) (EC 1.17.1.2), encoded by k141_103_228 or k141_86_116.
- Dimethylallyl diphosphate + Isopentenyl diphosphate → Geranyl diphosphate + Diphosphate in the cytosol. Dimethylallyltranstransferase (EC 2.5.1.1), encoded by k141_103_225 or k141_30_6.
- Geranyl diphosphate + Isopentenyl diphosphate → Farnesyl diphosphate + Diphosphate in the cytosol. Geranyltranstransferase (EC 2.5.1.10), encoded by k141_103_225 or k141_115_26 or k141_30_6.
- Farnesyl diphosphate + 5 Isopentenyl diphosphate → All-trans-Octaprenyl diphosphate + 5 Diphosphate in the cytosol. Octaprenyl pyrophosphate synthase (EC 2.5.1.90), encoded by k141_30_6.
- 1,4-Dihydroxy-2-naphthoate + H+ + All-trans-Octaprenyl diphosphate → 2-Demethylmenaquinol 8 + CO2 + Diphosphate in the cytosol. 1,4-dihydroxy-2-naphthoate octaprenyltransferase (EC 2.5.1.74), encoded by k141_103_179.
- 2-Demethylmenaquinol 8 + S-Adenosyl-L-methionine → S-Adenosyl-L-homocysteine + H+ + Menaquinol 8 in the cytosol. S-adenosylmethione:2-demthylmenaquinole methyltransferase (menaquinone 8) (EC 2.1.1.163), encoded by k141_105_122.
- Farnesyl diphosphate + 8 Isopentenyl diphosphate + H+ → 8 Diphosphate + Undecaprenyl diphosphate in the cytosol. Undecaprenyl diphosphate synthase (EC 2.5.1.31), encoded by k141_115_26 or (k141_115_26 and k141_30_6).
- 1-hydroxy-2-methyl-2-(E)-butenyl 4-diphosphate + H+ + NADH → H2O + Isopentenyl diphosphate + NAD+ in the cytosol. 1-hydroxy-2-methyl-2-(E)-butenyl 4-diphosphate reductase (ipdp) (EC 1.17.1.2), encoded by k141_86_116.
- 1-deoxy-D-xylulose 5-phosphate + NAD+ + O-Phospho-4-hydroxy-L-threonine → CO2 + 2 H2O + H+ + NADH + Pyridoxine 5'-phosphate + Phosphate in the cytosol. Pyridoxine 5'-phosphate synthase, encoded by k141_86_88 or (k141_47_84 and k141_86_88).
- O2 + Pyridoxine 5'-phosphate → Hydrogen peroxide + Pyridoxal 5'-phosphate in the cytosol. Pyridoxine 5'-phosphate oxidase (EC 1.4.3.5), encoded by k141_100_66.
- D-Alanine + Pyridoxal 5'-phosphate → Pyridoxamine 5'-phosphate + Pyruvate in the cytosol. D-alanine transaminase, encoded by k141_53_70.
- H2O + Pyridoxamine 5'-phosphate → Phosphate + Pyridoxamine in the cytosol. Hypothetical enyme (EC 3.1.3.74), no gene assigned.
- ATP + Pyridoxamine → ADP + H+ + Pyridoxamine 5'-phosphate in the cytosol. Pyridoxamine kinase (EC 2.7.1.35), encoded by k141_7_11.
- H2O + O2 + Pyridoxamine 5'-phosphate → Hydrogen peroxide + Ammonium + Pyridoxal 5'-phosphate in the cytosol. Pyridoxamine 5'-phosphate oxidase (EC 1.4.3.5), encoded by k141_100_66.
- L-Alanine + Pyridoxal 5'-phosphate → Pyridoxamine 5'-phosphate + Pyruvate in the cytosol. Alanine transaminase, encoded by k141_53_70.
- H2O + Pyridoxal 5'-phosphate → Phosphate + Pyridoxal in the cytosol. Pyridoxal 5-phosphate phosphatase (EC 3.1.3.74), encoded by k141_118_19.
- H2O + Pyridoxine 5'-phosphate → Phosphate + Pyridoxine in the cytosol. Pyridoxine 5-phosphate phosphatase (EC 3.1.3.74), encoded by k141_118_19.
- ATP + Pyridoxine → ADP + H+ + Pyridoxine 5'-phosphate in the cytosol. Pyridoxine kinase (EC 2.7.1.35), encoded by k141_7_11.
- ATP + L-Cysteine + 1-deoxy-D-xylulose 5-phosphate + L-Tyrosine → 4-Hydroxy-benzyl alcohol + 4-Methyl-5-(2-phosphoethyl)-thiazole + L-Alanine + AMP + CO2 + H2O + H+ + Diphosphate in the cytosol. Thiazole phosphate synthesis, encoded by k141_121_9 or k141_28_34 or k141_53_159 or k141_53_162 or (k141_121_9 and k141_53_159) or (k141_121_9 and k141_53_162) or (k141_53_159 and k141_53_161 and k141_53_162) or (k141_53_157 and k141_53_159 and k141_53_161 and k141_53_162).
- 2-Methyl-4-amino-5-hydroxymethylpyrimidine diphosphate + 4-Methyl-5-(2-phosphoethyl)-thiazole + H+ → Diphosphate + Thiamin monophosphate in the cytosol. Thiamine-phosphate diphosphorylase (EC 2.5.1.3), encoded by k141_53_158 or k141_54_440.
- ATP + Thiamin monophosphate → ADP + Thiamine diphosphate in the cytosol. Thiamine-phosphate kinase (EC 2.7.4.16), encoded by k141_52_9.
- 2-Oxoglutarate + H+ + Thiamine diphosphate → CO2 + Succinate semialdehyde-thiamin diphosphate anion in the cytosol. 2-oxoglutarate decarboxylase (EC 4.1.1.71), encoded by k141_118_21.
- Isochorismate + Succinate semialdehyde-thiamin diphosphate anion → 2-Succinyl-6-hydroxy-2,4-cyclohexadiene-1-carboxylate + Pyruvate + Thiamine diphosphate in the cytosol. 2-succinyl-6-hydroxy-2,4-cyclohexadiene 1-carboxylate synthase, encoded by k141_118_21.
- 2-Succinyl-6-hydroxy-2,4-cyclohexadiene-1-carboxylate → H2O + O-Succinylbenzoate in the cytosol. O-succinylbenzoate-CoA synthase (EC 4.2.1.113), no gene assigned.
- ATP + CoA + O-Succinylbenzoate → AMP + Diphosphate + O-Succinylbenzoyl-CoA in the cytosol. O-succinylbenzoate-CoA ligase (EC 6.2.1.26), encoded by k141_84_23.
- H+ + O-Succinylbenzoyl-CoA → 1,4-dihydroxy-2-napthoyl-CoA + H2O in the cytosol. 1,4-dihydroxy-2-napthoyl-CoA synthase, encoded by k141_118_22.
- 1,4-dihydroxy-2-napthoyl-CoA + H2O → CoA + 1,4-Dihydroxy-2-naphthoate + H+ in the cytosol. 1,4-dihydroxy-2-napthoyl-CoA thioesterase, encoded by k141_118_19.
- O-Succinylbenzoyl-CoA → CoA + 1,4-Dihydroxy-2-naphthoate in the cytosol. Naphthoate synthase (EC 4.1.3.36), encoded by k141_118_22.
- H2O + Thiamine diphosphate → H+ + Phosphate + Thiamin monophosphate in the cytosol. Thiamin pyrophosphatase (EC 3.6.1.-, 3.6.1.15), encoded by k141_93_40.
- L-Alanine + H+ + Pimeloyl-CoA ⇌ 8-Amino-7-oxononanoate + CO2 + CoA in the cytosol. 8-amino-7-oxononanoate synthase (EC 2.3.1.47), encoded by k141_54_146 or k141_57_140 or k141_57_67.
- 8-Amino-7-oxononanoate + S-Adenosyl-L-methionine ⇌ S-Adenosyl-4-methylthio-2-oxobutanoate + 7,8-Diaminononanoate in the cytosol. Adenosylmethionine-8-amino-7-oxononanoate transaminase (EC 2.6.1.62), encoded by k141_57_68.
- ATP + CO2 + 7,8-Diaminononanoate → ADP + Dethiobiotin + 3 H+ + Phosphate in the cytosol. Dethiobiotin synthase (EC 6.3.3.3), encoded by k141_57_64.
- L-Cysteine + Dethiobiotin ⇌ L-Alanine + Biotin + 2 H+ in the cytosol. Biotin synthase (ala-L producing), encoded by k141_57_68.
- Dethiobiotin + 2 Sulfur ⇌ Biotin + Hydrogen sulfide in the cytosol. Biotin synthase (EC 2.8.1.6), encoded by k141_28_33 or k141_57_68.
- S-Adenosyl-L-methionine + Dethiobiotin + Sulfur → Biotin + 5'-Deoxyadenosine + H+ + L-Methionine in the cytosol. Biotin synthase (EC 2.8.1.6), encoded by k141_57_68.
- 5'-Deoxyadenosine + H2O → 5'-deoxyribose + Adenine in the cytosol. 5'-deoxyadenosine nuclosidase, no gene assigned.
- 2 S-Adenosyl-L-methionine + Dethiobiotin + Sulfur → Biotin + 2 5'-Deoxyadenosine + 2 L-Methionine in the cytosol. DTBTST, encoded by k141_57_68.
- ATP + L-Glutamate + TRNA (Glu) → AMP + L-Glutamyl-tRNA(Glu) + Diphosphate in the cytosol. Glutamyl-tRNA synthetase (EC 6.1.1.17, 6.1.1.24), encoded by k141_24_19 or k141_76_15.
- L-Glutamyl-tRNA(Glu) + H+ + NADPH → L-Glutamate 1-semialdehyde + NADP+ + TRNA (Glu) in the cytosol. Glutamyl-tRNA reductase (EC 1.2.1.70), no gene assigned.
- L-Glutamate 1-semialdehyde ⇌ 5-Amino-4-oxopentanoate in the cytosol. Glutamate-1-semialdehyde aminotransferase (EC 5.4.3.8), no gene assigned.
- 2 5-Amino-4-oxopentanoate → 2 H2O + H+ + Porphobilinogen in the cytosol. Porphobilinogen synthase (EC 4.2.1.24), no gene assigned.
- L-Glutamate + 2-Oxo-3-hydroxy-4-phosphobutanoate ⇌ 2-Oxoglutarate + O-Phospho-4-hydroxy-L-threonine in the cytosol. O-Phospho-4-hydroxy-L-threonine:2-oxoglutarate aminotransferase (EC 2.6.1.52), encoded by k141_74_123.
- 2-Oxoglutarate + H+ + Isochorismate → 2-succinyl-5-enolpyruvyl-6-hydroxy-3-cyclohexene-1-carboxylate + CO2 in the cytosol. 2-succinyl-5-enolpyruvyl-6-hydroxy-3-cyclohexene-1-carboxylate synthase (EC 2.2.1.9), encoded by k141_118_21.
- 2-succinyl-5-enolpyruvyl-6-hydroxy-3-cyclohexene-1-carboxylate → 2-Succinyl-6-hydroxy-2,4-cyclohexadiene-1-carboxylate + Pyruvate in the cytosol. 2-succinyl-6-hydroxy-2,4-cyclohexadiene 1-carboxylate synthase (EC 4.2.99.20), encoded by k141_118_21.
- H2O + O-Phospho-4-hydroxy-L-threonine → 4-Hydroxy-L-threonine + Phosphate in the cytosol. 4-Hydroxy-L-threonine synthase (EC 4.2.3.1), encoded by k141_81_10.
- 4-Hydroxy-L-threonine + ATP → ADP + H+ + O-Phospho-4-hydroxy-L-threonine in the cytosol. 4-Hydroxy-L-threonine kinase (EC 2.7.1), no gene assigned.
- 5-amino-1-(5-phospho-D-ribosyl)imidazole + H2O + NAD+ → 4-Amino-2-methyl-5-phosphomethylpyrimidine + 2 Formate + 3 H+ + NADH in the cytosol. 4-amino-2-methyl-5-phosphomethylpyrimidine synthetase, encoded by k141_53_160.
- 4-Amino-2-methyl-5-phosphomethylpyrimidine + ATP → 2-Methyl-4-amino-5-hydroxymethylpyrimidine diphosphate + ADP in the cytosol. Phosphomethylpyrimidine kinase (EC 2.7.4.7), encoded by k141_54_440 or k141_7_11.
- L-Aspartate + H+ → Beta-Alanine + CO2 in the cytosol. Aspartate 1-decarboxylase (EC 4.1.1.11, 4.1.1.15), encoded by k141_26_55 or k141_86_151.
- Beta-Alanine + ATP + (R)-Pantoate → AMP + H+ + (R)-Pantothenate + Diphosphate in the cytosol. Pantothenate synthase (EC 6.3.2.1), encoded by k141_86_152.
- ATP + (R)-Pantothenate → D-4'-Phosphopantothenate + ADP + H+ in the cytosol. Pantothenate kinase (EC 2.7.1.33), no gene assigned.
- D-4'-Phosphopantothenate + CTP + L-Cysteine → N-((R)-4-Phosphopantothenoyl)-L-cysteine + CMP + H+ + Diphosphate in the cytosol. Phosphopantothenate-cysteine ligase (EC 6.3.2.5), encoded by k141_57_149.
- N-((R)-4-Phosphopantothenoyl)-L-cysteine + H+ → CO2 + Pantetheine 4'-phosphate in the cytosol. Phosphopantothenoylcysteine decarboxylase (EC 4.1.1.36), encoded by k141_57_149.
- ATP + H+ + Pantetheine 4'-phosphate → Dephospho-CoA + Diphosphate in the cytosol. Pantetheine-phosphate adenylyltransferase (EC 2.7.7.3), encoded by k141_23_73 or k141_54_260.
- ATP + Dephospho-CoA → ADP + CoA + H+ in the cytosol. Dephospho-CoA kinase (EC 2.7.1.24), encoded by k141_37_16.
- L-Aspartate + Ubiquinone-8 → H+ + Iminoaspartate + Ubiquinol-8 in the cytosol. L-aspartate oxidase, encoded by k141_93_70.
- Dihydroxyacetone phosphate + Iminoaspartate → 2 H2O + Phosphate + Quinolinate in the cytosol. Quinolinate synthase (EC 2.5.1.72), encoded by k141_93_57.
- 2 H+ + 5-Phospho-alpha-D-ribose 1-diphosphate + Quinolinate → CO2 + Nicotinate D-ribonucleotide + Diphosphate in the cytosol. Nicotinate-nucleotide diphosphorylase (carboxylating) (EC 2.4.2.19), encoded by k141_100_50.
- L-Aspartate + Menaquinone 8 → H+ + Iminoaspartate + Menaquinol 8 in the cytosol. L-aspartate oxidase, encoded by k141_93_70.
- L-Aspartate + Fumarate → H+ + Iminoaspartate + Succinate in the cytosol. L-aspartate oxidase (EC 1.5.99), encoded by k141_93_70.
- L-Aspartate + O2 → Hydrogen peroxide + H+ + Iminoaspartate in the cytosol. L-aspartate oxidase (EC 1.4.3.16), encoded by k141_93_70.
- ATP + CoA + Pimelate → AMP + Pimeloyl-CoA + Diphosphate in the cytosol. 6-carboxyhexanoate-CoA ligase (EC 6.2.1.14), no gene assigned.
- D-Ribulose 5-phosphate → 3,4-dihydroxy-2-butanone 4-phosphate + Formate in the cytosol. 3,4-Dihydroxy-2-butanone-4-phosphate synthase (EC 4.1.99.12), encoded by k141_60_10.
- 4-(1-D-Ribitylamino)-5-aminouracil + 3,4-dihydroxy-2-butanone 4-phosphate → 6,7-Dimethyl-8-(1-D-ribityl)lumazine + 2 H2O + Phosphate in the cytosol. Riboflavin synthase (EC 2.5.1.78, 2.5.1.9), encoded by k141_105_84 or k141_24_10 or (k141_105_84 and k141_24_10).
- 2 6,7-Dimethyl-8-(1-D-ribityl)lumazine → 4-(1-D-Ribitylamino)-5-aminouracil + Riboflavin C17H20N4O6 in the cytosol. Riboflavin synthase (EC 2.5.1.9), encoded by k141_105_84 or k141_24_10 or (k141_105_84 and k141_24_10).
- ATP + Riboflavin C17H20N4O6 → ADP + FMN C17H19N4O9P + H+ in the cytosol. Riboflavin kinase (EC 2.7.1.26), encoded by k141_26_28.
- ATP + FMN C17H19N4O9P + H+ → FAD + Diphosphate in the cytosol. FMN adenylyltransferase (EC 2.7.7.2), encoded by k141_26_28.
- FMN C17H19N4O9P + H+ + NADPH → Reduced FMN + NADP+ in the cytosol. FMN reductase (EC 1.5.1.-, 1.5.1.38, 1.5.1.39), encoded by k141_14_31 or k141_57_98.
- 2,3-dihydroxybenzoylserine + H2O → 2,3-Dihydroxybenzoate + L-Serine in the cytosol. 2,3-dihydroxybenzoylserine hydrolase, no gene assigned.
- 2,3-Dihydro-2,3-dihydroxybenzoate + NAD+ ⇌ 2,3-Dihydroxybenzoate + H+ + NADH in the cytosol. 2,3-dihydro-2,3-dihydroxybenzoate dehydrogenase (EC 1.3.1.28), encoded by k141_7_93.
- ATP + 1-deoxy-D-xylulose → ADP + 1-deoxy-D-xylulose 5-phosphate + H+ in the cytosol. 1-Deoxy-D-xylulose kinase (EC 2.7.1), encoded by k141_54_438 or k141_86_36.
- D-Erythrose 4-phosphate + H2O + NAD+ ⇌ 4-Phospho-D-erythronate + 2 H+ + NADH in the cytosol. Erythrose 4-phosphate dehydrogenase (EC 1.2.1.72), encoded by k141_105_74.
- 4-Phospho-D-erythronate + NAD+ ⇌ H+ + NADH + 2-Oxo-3-hydroxy-4-phosphobutanoate in the cytosol. Erythronate 4-phosphate (4per) dehydrogenase (EC 1.1.1.290), encoded by k141_100_64 or k141_121_58.
- ATP + GDP → AMP + H+ + Guanosine 3',5'-bis(diphosphate) in the cytosol. GDP diphosphokinase (EC 2.7.6.5), encoded by k141_53_107 or k141_90_30.
- H2O + Guanosine 3',5'-bis(diphosphate) → GDP + Diphosphate in the cytosol. Guanosine-3',5'-bis(diphosphate) 3'-diphosphatase (EC 3.1.7.2), encoded by k141_86_111 or k141_90_30.
- Oxidized glutathione + H+ + NADPH ⇌ 2 Reduced glutathione + NADP+ in the cytosol. Glutathione oxidoreductase (EC 1.8.1.7), encoded by k141_100_31 or k141_107_7.
- Reduced glutathione + H2O → Cys Gly + L-Glutamate in the periplasm. Glutathione hydralase (periplasmic) (EC 3.4.19.13), no gene assigned.
- GTP + H2O → 2-Amino-4-hydroxy-6-(erythro-1,2,3-trihydroxypropyl)dihydropteridine triphosphate + Formate + H+ in the cytosol. GTP cyclohydrolase I (EC 3.5.4.16), encoded by k141_47_97.
- 2-Amino-4-hydroxy-6-(erythro-1,2,3-trihydroxypropyl)dihydropteridine triphosphate + H2O → Dihydroneopterin monophosphate + H+ + Diphosphate in the cytosol. Dihydroneopterin triphosphate pyrophosphatase (EC 3.6.1.67), encoded by k141_113_81 or k141_28_46 or k141_74_139 or k141_84_56.
- Dihydroneopterin monophosphate + H2O → Dihydroneopterin + Phosphate in the cytosol. Dihydroneopterin monophosphate dephosphorylase (EC 3.6.1.-), encoded by k141_113_81 or k141_28_46 or k141_54_428 or k141_74_139.
- Dihydroneopterin ⇌ 6-hydroxymethyl dihydropterin + Glycolaldehyde in the cytosol. Dihydroneopterin aldolase reversible (EC 4.1.2.25), encoded by k141_83_3.
- 6-hydroxymethyl dihydropterin + ATP → 6-hydroxymethyl-dihydropterin pyrophosphate + AMP + H+ in the cytosol. 6-hydroxymethyl-dihydropterin pyrophosphokinase (EC 2.7.6.3), encoded by k141_30_53 or k141_67_55.
- GTP + 3 H2O → 2,5-Diamino-6-(ribosylamino)-4-(3H)-pyrimidinone 5'-phosphate + Formate + 2 H+ + Diphosphate in the cytosol. GTP cyclohydrolase II (25drapp) (EC 3.5.4.25), encoded by k141_60_10.
- 2,5-Diamino-6-(ribosylamino)-4-(3H)-pyrimidinone 5'-phosphate + H2O + H+ → 5-Amino-6-(5'-phosphoribosylamino)uracil + Ammonium in the cytosol. Diaminohydroxyphosphoribosylaminopryrimidine deaminase (25drapp) (EC 3.5.4.26), encoded by k141_115_24.
- 5-Amino-6-(5'-phosphoribosylamino)uracil + H+ + NADPH → 5-Amino-6-(5'-phosphoribitylamino)uracil + NADP+ in the cytosol. 5-amino-6-(5-phosphoribosylamino)uracil reductase (EC 1.1.1.193), encoded by k141_115_24.
- 5-Amino-6-(5'-phosphoribitylamino)uracil + H2O → 4-(1-D-Ribitylamino)-5-aminouracil + Phosphate in the cytosol. Pyrimidine phosphatase (EC 3.1.3.-, 3.1.3.104), encoded by k141_123_80 or (k141_105_84 and k141_24_10).
- ATP + GTP → AMP + Guanosine 3'-diphosphate 5'-triphosphate + H+ in the cytosol. GTP diphosphokinase (EC 2.7.6.5), encoded by k141_53_107 or k141_90_30.
- Guanosine 3'-diphosphate 5'-triphosphate + H2O → GTP + Diphosphate in the cytosol. Guanosine 3'-diphosphate 5'-triphosphate 3'-diphosphatase (EC 3.1.7.2), encoded by k141_86_111 or k141_90_30.
- 4-Methyl-5-(2-hydroxyethyl)-thiazole + ATP → 4-Methyl-5-(2-phosphoethyl)-thiazole + ADP + H+ in the cytosol. Hydroxyethylthiazole kinase (EC 2.7.1.50), encoded by k141_28_34 or k141_53_158.
- 4-Amino-5-hydroxymethyl-2-methylpyrimidine + ATP → 4-Amino-2-methyl-5-phosphomethylpyrimidine + ADP + H+ in the cytosol. Hydroxymethylpyrimidine kinase (ATP) (EC 2.7.1.49), encoded by k141_54_440.
- Chorismate ⇌ Isochorismate in the cytosol. Isochorismate synthase (EC 5.4.4.2), encoded by k141_118_20 or k141_118_21 or k141_54_462.
- H2O + Isochorismate → 2,3-Dihydro-2,3-dihydroxybenzoate + Pyruvate in the cytosol. Isochorismatase (EC 3.3.2.1), no gene assigned.
- ATP + Lipoate + H+ → Lipoyl-AMP + Diphosphate in the cytosol. Lipoate-ATP adenylate transferase (EC 2.7.7.63, 6.3.1.20), encoded by k141_22_28.
- Lipoyl-AMP → AMP + Lipoate (protein bound) in the cytosol. Lipoyl-adenylate protein ligase, encoded by k141_22_28.
- ATP + L-Threonine → ADP + H+ + L-Threonine O-3-phosphate in the cytosol. L threonine kinase (EC 2.7.1.177), encoded by k141_84_9.
- 3-Methyl-2-oxobutanoate + H2O + 5,10-Methylenetetrahydrofolate → 2-Dehydropantoate + 5,6,7,8-Tetrahydrofolate in the cytosol. 3-methyl-2-oxobutanoate hydroxymethyltransferase (EC 2.1.2.11), encoded by k141_53_109.
- 2-Dehydropantoate + H+ + NADPH → NADP+ + (R)-Pantoate in the cytosol. 2-dehydropantoate 2-reductase (EC 1.1.1.169), encoded by k141_103_240.
- H2O + NAD+ → AMP + 2 H+ + NMN in the cytosol. NAD diphosphatase (EC 3.6.1.22, 3.6.1.9), encoded by k141_100_33 or k141_23_61 or k141_54_122.
- ATP + H+ + NMN → NAD+ + Diphosphate in the cytosol. Nicotinamide-nucleotide adenylyltransferase (EC 2.7.7.1, 2.7.7.18), encoded by k141_103_128.
- H2O + NMN → Ammonium + Nicotinate D-ribonucleotide in the cytosol. Nicotinamide-nucleotide amidase (EC 3.5.1.42), encoded by k141_54_97.
- ATP + NAD+ → ADP + H+ + NADP+ in the cytosol. NAD kinase (EC 2.7.1.23), encoded by k141_47_83.
- ATP + Deamino-NAD+ + Ammonium → AMP + H+ + NAD+ + Diphosphate in the cytosol. NAD synthase (nh3) (EC 6.3.1.5, 6.3.5.1), encoded by k141_72_59.
- ATP + H2O + Nicotinate + 5-Phospho-alpha-D-ribose 1-diphosphate → ADP + Nicotinate D-ribonucleotide + Phosphate + Diphosphate in the cytosol. Nicotinic acid mononucleotide pyrophosphorylase (EC 6.3.4.21), encoded by k141_63_21.
- ATP + N Ribosylnicotinamide → ADP + H+ + NMN in the cytosol. Ribosylnicotinamide kinase (EC 2.7.1.22), no gene assigned.
- S-Adenosyl-L-methionine + NADPH + L-Tyrosine → P-Cresol + 5'-Deoxyadenosine + Dehydroglycine + H+ + L-Methionine + NADP+ in the cytosol. Tyrosine lyase (EC 4.1.99.19), encoded by k141_53_159.
- Hydroxymethylbilane → H2O + Uroporphyrinogen III in the cytosol. Uroporphyrinogen-III synthase (EC 4.2.1.75), no gene assigned.
- 2 S-Adenosyl-L-methionine + Uroporphyrinogen III → 2 S-Adenosyl-L-homocysteine + Dihydrosirohydrochlorin + H+ in the cytosol. Uroporphyrinogen methyltransferase (EC 2.1.1.107), encoded by k141_38_68.
- Dihydrosirohydrochlorin + NAD+ → H+ + NADH + Sirohydrochlorin in the cytosol. Sirohydrochlorin dehydrogenase (NAD) (EC 1.3.1.76), encoded by k141_38_68.
- Fe2+ + Sirohydrochlorin → 3 H+ + Siroheme in the cytosol. Sirohydrochlorin ferrochelatase (EC 4.99.1.4), encoded by k141_38_68.
- 4 H+ + Uroporphyrinogen III → 4 CO2 + Coproporphyrinogen III in the cytosol. Uroporphyrinogen decarboxylase (uroporphyrinogen III) (EC 4.1.1.37), no gene assigned.
- Coproporphyrinogen III + 2 H+ + O2 → 2 CO2 + 2 H2O + Protoporphyrinogen IX in the cytosol. Coproporphyrinogen oxidase (O2 required) (EC 1.3.3.3), encoded by k141_38_168.
- 1.5 O2 + Protoporphyrinogen IX → 3 H2O + Protoporphyrin in the cytosol. Protoporphyrinogen oxidase (aerobic) (EC 1.3.3.4), encoded by k141_115_23.
- Fe2+ + Protoporphyrin → 2 H+ + Protoheme in the cytosol. Ferrochelatase (EC 4.99.1.1), encoded by k141_74_54.
- 2 S-Adenosyl-L-methionine + Coproporphyrinogen III → 2 CO2 + 2 5'-Deoxyadenosine + 2 L-Methionine + Protoporphyrinogen IX in the cytosol. Oxygen Independent coproporphyrinogen-III oxidase (EC 1.3.98.3, 1.3.99.22), encoded by k141_38_168.